One subsystem of P1_D11 (Mvgnu/glyclact), a genome-scale metabolic model of an organism or community that the file does not name: 5 reactions and 4 genes.
The model file names no subsystems; reactions are grouped by the subsystem or pathway that their identifiers have in BiGG, VMH, KEGG or MetaCyc, so a group may be only a fragment of its pathway.

1. Ferric dicitrate chelation
   2 Citrate + Iron (Fe3+) <=> Fe(III)dicitrate  (cytosol)
   Genes: none (spontaneous)

2. Ferrypioverdine  Pputida specific  Ton dependent transport
   Ferrypyoverdine P putida KT2440 specific [extracellular space] + H+ [periplasm] => Ferrypyoverdine P putida KT2440 specific [periplasm] + H+ [cytosol]
   Genes: IFHBDIEI_04045 and IFHBDIEI_04046

3. Ferrypyoverdine  dissociation reduction  Pputida specific
   2 Ferrypyoverdine P putida KT2440 specific + Reduced pyrroloquinoline-quinone <=> 2 Fe2+ + 2 H+ + Pyrroloquinoline-quinone + 2 Pyoverdine P putida specific  (periplasm)

4. Pyoverdine export system
   ATP [cytosol] + H2O [cytosol] + Pyoverdine P putida specific [periplasm] => ADP [cytosol] + H+ [cytosol] + Phosphate [cytosol] + Pyoverdine P putida specific [extracellular space]
   Genes: IFHBDIEI_03635 and IFHBDIEI_03835

5. Ferripyoverdine complex formation  P putida KT2440 specific
   Iron (Fe3+) + Pyoverdine P putida specific <=> Ferrypyoverdine P putida KT2440 specific  (extracellular space)
   Genes: none (spontaneous)

Genes: IFHBDIEI_04045, IFHBDIEI_04046, IFHBDIEI_03635, IFHBDIEI_03835

Subsystem: Iron uptake and metabolism